Cardiolipin Biosynthesis CL(18:1(9Z)/20:2(11Z,14Z)/18:2(9Z,12Z)/22:5(7Z,10Z,13Z,16Z,19Z)) (SMP0653785)

Organism: Rattus norvegicus
Category: Metabolite Pathway / Metabolic

Description:
Cardiolipin (CL) is an important component of the inner mitochondrial membrane where it constitutes about 20% of the total lipid composition. It is essential for the optimal function of numerous enzymes that are involved in mitochondrial energy metabolism (Wikipedia). Cardiolipin biosynthesis occurs mainly in the mitochondria, but there also exists an alternative synthesis route for CDP-diacylglycerol that takes place in the endoplasmic reticulum. This second route may supplement this pathway. All membrane-localized enzymes are coloured dark green in the image. First, dihydroxyacetone phosphate (or glycerone phosphate) from glycolysis is used by the cytosolic enzyme glycerol-3-phosphate dehydrogenase [NAD(+)] to synthesize sn-glycerol 3-phosphate. Second, the mitochondrial outer membrane enzyme glycerol-3-phosphate acyltransferase esterifies an acyl-group to the sn-1 position of sn-glycerol 3-phosphate to form 1-acyl-sn-glycerol 3-phosphate (lysophosphatidic acid or LPA). Third, the enzyme 1-acyl-sn-glycerol-3-phosphate acyltransferase converts LPA into phosphatidic acid (PA or 1,2-diacyl-sn-glycerol 3-phosphate) by esterifying an acyl-group to the sn-2 position of the glycerol backbone. PA is then transferred to the inner mitochondrial membrane to continue cardiolipin synthesis. Fourth, magnesium-dependent phosphatidate cytidylyltransferase catalyzes the conversion of PA into CDP-diacylglycerol. Fifth, CDP-diacylglycerol--glycerol-3-phosphate 3-phosphatidyltransferase synthesizes phosphatidylglycerophosphate (PGP). Sixth, phosphatidylglycerophosphatase and protein-tyrosine phosphatase dephosphorylates PGP to form phosphatidylglycerol (PG). Last, cardiolipin synthase catalyzes the synthesis of cardiolipin by transferring a phosphatidyl group from a second CDP-diacylglycerol to PG. It requires a divalent metal cation cofactor.

References:
PMID 15057822, PMID 22673903, PMID 15489334, PMID 15632090